Folate biosynthesis in an organism or community that the file does not name
Subsystem of EcuniculiEC3 (maureencarey/paradigm), a genome-scale metabolic model of an organism or community that the file does not name. It holds 3 reactions and 1 gene.
The model file names no subsystems; reactions are grouped by the subsystem or pathway that their identifiers have in BiGG, VMH, KEGG or MetaCyc, so a group may be only a fragment of its pathway.

reaction | equation | compartment | EC | gene rule | PMID
DHFOR: Dihydrofolate:NAD+ oxidoreductase | Folate + H+ + NADH => 7,8-Dihydrofolate + NAD+ | cytosol | 1.5.1.3 | AEWR_080050-t26_1-p1 | -
THFOR1: 5,6,7,8-Tetrahydrofolate:NAD+ oxidoreductase | Folate + 2 H+ + 2 NADH => 2 NAD+ + 5,6,7,8-Tetrahydrofolate | cytosol | 1.5.1.3 | AEWR_080050-t26_1-p1 | -
THFOR2: 5,6,7,8-Tetrahydrofolate:NADP+ oxidoreductase | Folate + 2 H+ + 2 NADPH => 2 NADP+ + 5,6,7,8-Tetrahydrofolate | cytosol | 1.5.1.3 | AEWR_080050-t26_1-p1 | -